oleate biosynthesis I (plants) in Stanieria cyanosphaera
Subsystem of Stanieria-Cyanosphaera (paromita98/RECONSTRUCTION-OF-GENOME-SCALE-METABOLIC-MODEL), a genome-scale metabolic model of Stanieria cyanosphaera. It holds 39 reactions and 4 genes.

1. Butanoate:CoA ligase (AMP-forming), EC 6.2.1.3
   ATP + CoA + Butyrate => PPi + H+ + AMP + Butyryl-CoA  (cytosol)

2. Palmitate:CoA ligase (AMP-forming), EC 6.2.1.3
   ATP + CoA + Palmitate => PPi + H+ + AMP + Palmitoyl-CoA  (cytosol)

3. FACOAL140(ISO), EC 6.2.1.3
   ATP + CoA + fa1 => PPi + AMP + fa1coa  (cytosol)

4. FACOAL150(anteiso), EC 6.2.1.3
   ATP + CoA + fa4 => PPi + AMP + fa4coa  (cytosol)

5. FACOAL150(ISO), EC 6.2.1.3
   ATP + CoA + fa3 => PPi + AMP + fa3coa  (cytosol)

6. FACOAL160(ISO), EC 6.2.1.3
   ATP + CoA + fa6 => PPi + AMP + fa6coa  (cytosol)

7. FACOAL170(anteiso), EC 6.2.1.3
   ATP + CoA + fa12 => PPi + AMP + fa12coa  (cytosol)

8. FACOAL170(ISO), EC 6.2.1.3
   ATP + CoA + fa11 => PPi + AMP + fa11coa  (cytosol)

9. Dodecanoyl-[acyl-carrier-protein] hydrolase, EC 3.1.2.21
   H2O + Dodecanoyl-ACP => H+ + ACP + ddca  (cytosol)
   Genes: NC_019748_1_3321211_3323508 or NC_019748_1_4736581_4734368 or NC_019765_1_283490_285493 or NC_019765_1_302594_305059

10. acyl-coenzyme A ligase, EC 6.2.1.3
   ATP + CoA + ddca => PPi + H+ + AMP + Lauroyl-CoA  (cytosol)

11. fatty-acyl-ACP hydrolase, EC 3.1.2.14
   H2O + Decanoyl-ACP => H+ + ACP + Decanoate  (cytosol)

12. fatty-acid--CoA ligase (decanoate), peroxisomal, EC 6.2.1.3
   ATP + CoA + Decanoate => PPi + H+ + AMP + Decanoyl-CoA  (cytosol)

13. fatty-acyl-ACP hydrolase, EC 3.1.2.14
   H2O + Myristoyl-ACP => H+ + ACP + Myristic acid  (cytosol)

14. acyl-coenzyme A ligase, EC 6.2.1.3
   ATP + CoA + Myristic acid => PPi + H+ + AMP + Myristoyl-CoA  (cytosol)

15. fatty-acyl-ACP hydrolase, EC 3.1.2.14
   H2O + Octanoyl-ACP => H+ + ACP + octanoate  (cytosol)

16. octanoyl-CoA ligase, EC 6.2.1.3
   ATP + CoA + octanoate => PPi + H+ + AMP + Octanoyl-CoA  (cytosol)

17. fatty-acid-CoA ligase (decanoate transport via vectoral Co-A coupling), EC 6.2.1.3
   ATP [cytosol] + CoA [cytosol] + H+ [extracellular space] + Decanoate [extracellular space] => PPi [cytosol] + 2 H+ [cytosol] + AMP [cytosol] + Decanoyl-CoA [cytosol]

18. fatty-acid-CoA ligase (dodecanoate transport via vectoral Co-A coupling), EC 6.2.1.3
   ATP [cytosol] + CoA [cytosol] + H+ [extracellular space] + ddca [extracellular space] => PPi [cytosol] + 2 H+ [cytosol] + AMP [cytosol] + Lauroyl-CoA [cytosol]

19. fatty-acid-CoA ligase (tetradecanoate transport via vectoral Co-A coupling), EC 6.2.1.3
   ATP [cytosol] + CoA [cytosol] + H+ [extracellular space] + Myristic acid [extracellular space] => PPi [cytosol] + 2 H+ [cytosol] + AMP [cytosol] + Myristoyl-CoA [cytosol]

20. fatty-acid-CoA ligase (tetradecenoate transport via vectoral Co-A coupling), EC 6.2.1.3
   ATP [cytosol] + CoA [cytosol] + H+ [extracellular space] + tetradecenoate [extracellular space] => PPi [cytosol] + H+ [cytosol] + AMP [cytosol] + Tetradecenoyl-CoA [cytosol]

21. fatty-acid-CoA ligase (hexadecanoate transport via vectoral Co-A coupling), EC 6.2.1.3
   ATP [cytosol] + CoA [cytosol] + H+ [extracellular space] + Palmitate [extracellular space] => PPi [cytosol] + 2 H+ [cytosol] + AMP [cytosol] + Palmitoyl-CoA [cytosol]

22. fatty-acid-CoA ligase (hexadecenoate transport via vectoral Co-A coupling), EC 6.2.1.3
   ATP [cytosol] + CoA [cytosol] + H+ [extracellular space] + hexadecenoate [extracellular space] => PPi [cytosol] + H+ [cytosol] + AMP [cytosol] + Hexadecenoyl-CoA [cytosol]

23. fatty-acid-CoA ligase (octadecanoate transport via vectoral Co-A coupling), EC 6.2.1.3
   ATP [cytosol] + CoA [cytosol] + H+ [extracellular space] + ocdca [extracellular space] => PPi [cytosol] + 2 H+ [cytosol] + AMP [cytosol] + strcoa [cytosol]

24. fatty-acid-CoA ligase (octadecenoate transport via vectoral Co-A coupling), EC 6.2.1.3
   ATP [cytosol] + CoA [cytosol] + H+ [extracellular space] + octadecenoate [extracellular space] => PPi [cytosol] + H+ [cytosol] + AMP [cytosol] + Octadecenoyl-CoA [cytosol]

25. fatty-acid-CoA ligase (hexanoate transport via vectoral Co-A coupling), EC 6.2.1.3
   ATP [cytosol] + CoA [cytosol] + H+ [extracellular space] + Hexanoate [extracellular space] => PPi [cytosol] + 2 H+ [cytosol] + AMP [cytosol] + Hexanoyl-CoA [cytosol]

26. fatty-acid-CoA ligase (octanoate transport via vectoral Co-A coupling), EC 6.2.1.3
   ATP [cytosol] + CoA [cytosol] + H+ [extracellular space] + octanoate [extracellular space] => PPi [cytosol] + 2 H+ [cytosol] + AMP [cytosol] + Octanoyl-CoA [cytosol]

27. fatty-acid--CoA ligase (octadecynoate), EC 6.2.1.3
   ATP + CoA + octadecynoate => PPi + AMP + Octadecynoyl-CoA  (cytosol)

28. fatty-acyl-ACP hydrolase, EC 3.1.2.14
   H2O + Octadecanoyl-ACP => H+ + ACP + ocdca  (cytosol)

29. acyl-coenzyme A ligase, EC 6.2.1.3
   ATP + CoA + ocdca => PPi + H+ + AMP + strcoa  (cytosol)

30. fatty-acid--CoA ligase (Iso-C16:1), EC 6.2.1.3
   ATP + CoA + Fatty acid (Iso-C16:1) <=> PPi + H+ + AMP + Iso-C16:1 CoA  (cytosol)

31. fatty-acid--CoA ligase (anteiso-C17:1), EC 6.2.1.3
   ATP + CoA + Fatty acid (Anteiso-C17:1) <=> PPi + H+ + AMP + Anteiso-C17:1 CoA  (cytosol)

32. fatty-acid--CoA ligase (Iso-C17:1), EC 6.2.1.3
   ATP + CoA + Fatty acid (Iso-C17:1) <=> PPi + H+ + AMP + Iso-C17:1 CoA  (cytosol)

33. fatty-acid--CoA ligase (Iso-C14:0), EC 6.2.1.3
   ATP + CoA + fa1 => PPi + AMP + Iso-C14:0 CoA  (cytosol)

34. fatty-acid--CoA ligase (anteiso-C15:0), EC 6.2.1.3
   ATP + CoA + fa4 => PPi + AMP + Anteiso-C15:0 CoA  (cytosol)

35. fatty-acid--CoA ligase (Iso-C15:0), EC 6.2.1.3
   ATP + CoA + fa3 => PPi + AMP + Iso-C15:0 CoA  (cytosol)

36. fatty-acid--CoA ligase (Iso-C16:0), EC 6.2.1.3
   ATP + CoA + fa6 => PPi + AMP + Iso-C16:0 CoA  (cytosol)

37. fatty-acid--CoA ligase (Iso-C17:0), EC 6.2.1.3
   ATP + CoA + fa11 => PPi + AMP + Iso-C17:0 CoA  (cytosol)

38. acyl coa transferase (c18:1(c9)), EC 6.2.1.3
   ATP + CoA + Oleate => PPi + H+ + AMP + cis-octadec-9-enoyl-coa  (cytosol)

39. RXN-9548, EC 3.1.2.14
   H2O + Stearoyl-[acyl-carrier protein] => H+ + ACP + ocdca  (cytosol)